filtered-Reactions.tbl (DriesClose/Validation-PaRMMoSaHN): BIFIDOSHUNT2
Organism: an organism or community that the file does not name
30 reactions and 17 genes.

reaction | equation | compartment | EC | gene rule | PMID
rxn00225_c0: ATP:acetate phosphotransferase | ATP + Acetate <-> ADP + Acetylphosphate | cytosol | 2.7.2.1 | HFBJIN_06555 | -
rxn00459_c0: 2-phospho-D-glycerate hydro-lyase (phosphoenolpyruvate-forming) | 2-Phospho-D-glycerate <-> H2O + Phosphoenolpyruvate | cytosol | 4.2.1.11 | HFBJIN_03275 or HFBJIN_14035 | -
rxn00148_c0: ATP:pyruvate 2-O-phosphotransferase | H+ + ADP + Phosphoenolpyruvate -> Pyruvate + ATP | cytosol | 2.7.1.40 | HFBJIN_02740 or HFBJIN_24670 | -
rxn00499_c0: (S)-Lactate:NAD+ oxidoreductase | NAD + L-Lactate <-> H+ + Pyruvate + NADH | cytosol | 1.1.1.27 | HFBJIN_05510 or HFBJIN_14420 or HFBJIN_20700 or HFBJIN_25060 | -
rxn00304_c0: GTP:pyruvate 2-O-phosphotransferase | H+ + Phosphoenolpyruvate + GDP -> Pyruvate + GTP | cytosol | 2.7.1.40 | HFBJIN_02740 or HFBJIN_24670 | -
rxn00411_c0: CTP:pyruvate 2-O-phosphotransferase | H+ + Phosphoenolpyruvate + CDP -> Pyruvate + CTP | cytosol | 2.7.1.40 | HFBJIN_02740 or HFBJIN_24670 | -
rxn00460_c0: UTP:pyruvate 2-O-phosphotransferase | H+ + UDP + Phosphoenolpyruvate -> Pyruvate + UTP | cytosol | 2.7.1.40 | HFBJIN_02740 or HFBJIN_24670 | -
rxn00517_c0: ITP:pyruvate 2-O-phosphotransferase | H+ + Phosphoenolpyruvate + IDP -> Pyruvate + ITP | cytosol | 2.7.1.40 | HFBJIN_02740 or HFBJIN_24670 | -
rxn00840_c0: dATP:pyruvate 2-O-phosphotransferase | H+ + Phosphoenolpyruvate + dADP -> Pyruvate + dATP | cytosol | 2.7.1.40 | HFBJIN_02740 or HFBJIN_24670 | -
rxn01354_c0: dGTP:pyruvate 2-O-phosphotransferase | H+ + Phosphoenolpyruvate + dGDP -> Pyruvate + dGTP | cytosol | 2.7.1.40 | HFBJIN_02740 or HFBJIN_24670 | -
rxn01667_c0: NTP:pyruvate O2-phosphotransferase | H+ + Phosphoenolpyruvate + NDP -> Pyruvate + NTP | cytosol | 2.7.1.40 | HFBJIN_02740 or HFBJIN_24670 | -
rxn00558_c0: D-glucose-6-phosphate aldose-ketose-isomerase | D-glucose-6-phosphate <-> D-fructose-6-phosphate | cytosol | 5.3.1.9 | HFBJIN_01820 | -
rxn00785_c0: D-Fructose 6-phosphate:D-glyceraldehyde-3-phosphate glycolaldehyde transferase | D-fructose-6-phosphate + Glyceraldehyde3-phosphate <-> D-Xylulose5-phosphate + D-Erythrose4-phosphate | cytosol | 2.2.1.1 | HFBJIN_12430 or HFBJIN_22695 or HFBJIN_23575 | -
rxn01200_c0: Sedoheptulose-7-phosphate:D-glyceraldehyde-3-phosphate glycolaldehyde transferase | Glyceraldehyde3-phosphate + Sedoheptulose7-phosphate <-> ribose-5-phosphate + D-Xylulose5-phosphate | cytosol | 2.2.1.1 | HFBJIN_12430 or HFBJIN_22695 or HFBJIN_23575 | -
rxn04443_c0: sedoheptulose-7-phosphate:D-glyceraldehyde-3-phosphate glycolaldehydetransferase | ribose-5-phosphate + Aminofructose 6-phosphate <-> Sedoheptulose7-phosphate + Iminoerythrose 4-phosphate | cytosol | 2.2.1.1 | HFBJIN_12430 or HFBJIN_22695 or HFBJIN_23575 | -
rxn04678_c0: D-Sedoheptulose-7-phosphate:thiamin diphosphate glycolaldehydetransferase | TPP + Sedoheptulose7-phosphate <-> ribose-5-phosphate + 2-(1,2-Dihydroxyethyl)-TPP | cytosol | 2.2.1.1 | HFBJIN_12430 or HFBJIN_22695 or HFBJIN_23575 | -
rxn04676_c0: D-xylulose-5-phosphate:thiamin diphosphate glycolaldehydetransferase | TPP + D-Xylulose5-phosphate <-> Glyceraldehyde3-phosphate + 2-(1,2-Dihydroxyethyl)-TPP | cytosol | 2.2.1.1 | HFBJIN_12430 or HFBJIN_22695 or HFBJIN_23575 | -
rxn00781_c0: D-Glyceraldehyde-3-phosphate:NAD+ oxidoreductase(phosphorylating) | Phosphate + NAD + Glyceraldehyde3-phosphate <-> H+ + NADH + 1,3-Bisphospho-D-glycerate | cytosol | 1.2.1.12 | HFBJIN_03250 | -
rxn01100_c0: ATP:3-phospho-D-glycerate 1-phosphotransferase | ATP + 3-Phosphoglycerate <-> ADP + 1,3-Bisphospho-D-glycerate | cytosol | 2.7.2.3 | HFBJIN_03255 | -
rxn15228_c0: Sedoheptulose-7-phosphate:D-glyceraldehyde-3-phosphate glycolaldehyde transferase | Glyceraldehyde3-phosphate + Sedoheptulose7-phosphate <-> D-Xylulose5-phosphate + alpha-D-Ribose 5-phosphate | cytosol | 2.2.1.1 | HFBJIN_12430 or HFBJIN_22695 or HFBJIN_23575 | -
rxn15271_c0: beta-D-Fructose 6-phosphate:D-glyceraldehyde-3-phosphate glycolaldehyde transferase | Glyceraldehyde3-phosphate + 6-O-phosphonato-beta-D-fructofuranose <-> D-Xylulose5-phosphate + D-Erythrose4-phosphate | cytosol | 2.2.1.1 | HFBJIN_12430 or HFBJIN_22695 or HFBJIN_23575 | -
rxn15630_c0: sedoheptulose-7-phosphate:D-glyceraldehyde-3-phosphate glycolaldehydetransferase | Aminofructose 6-phosphate + alpha-D-Ribose 5-phosphate <-> Sedoheptulose7-phosphate + Iminoerythrose 4-phosphate | cytosol | 2.2.1.1 | HFBJIN_12430 or HFBJIN_22695 or HFBJIN_23575 | -
rxn15640_c0: D-Sedoheptulose-7-phosphate:thiamin diphosphate glycolaldehydetransferase | TPP + Sedoheptulose7-phosphate <-> 2-(1,2-Dihydroxyethyl)-TPP + alpha-D-Ribose 5-phosphate | cytosol | 2.2.1.1 | HFBJIN_12430 or HFBJIN_22695 or HFBJIN_23575 | -
rxn02380_c0: beta-D-Glucose 6-phosphate ketol-isomerase | beta-D-Glucose 6-phosphate <-> D-fructose-6-phosphate | cytosol | 5.3.1.9 | HFBJIN_01820 | -
rxn01104_c0: 2,3-bisphospho-D-glycerate 2-phosphohydrolase | H2O + DPG -> Phosphate + 2 H+ + 3-Phosphoglycerate | cytosol | 5.4.2.11, 3.1.3.13 | HFBJIN_09090 | -
rxn01106_c0: 2-Phospho-D-glycerate 2,3-phosphomutase | 2-Phospho-D-glycerate <-> 3-Phosphoglycerate | cytosol | 5.4.2.12 | HFBJIN_03265 or HFBJIN_09090 | -
rxn01977_c0: alpha-D-Glucose 6-phosphate ketol-isomerase | D-glucose-6-phosphate <-> beta-D-Glucose 6-phosphate | cytosol | 5.3.1.9 | HFBJIN_01820 | -
rxn02228_c0: 3-Mercaptolactate:NAD+ oxidoreductase | NAD + 3-Mercaptolactate <-> H+ + NADH + Mercaptopyruvate | cytosol | 1.1.1.27 | HFBJIN_05510 or HFBJIN_14420 or HFBJIN_20700 or HFBJIN_25060 | -
rxn02936_c0: 3-Phospho-D-erythronate hydro-lyase | 3-Phospho-D-erythronate <-> H2O + Phosphoenol-4-deoxy-3-tetrulosonate | cytosol | 4.2.1.11 | HFBJIN_03275 or HFBJIN_14035 | -
rxn15364_c0: alpha-D-Glucose 6-phosphate ketol-isomerase | 6-O-phosphonato-alpha-D-glucopyranose <-> 6-O-phosphonato-beta-D-fructofuranose | cytosol | 5.3.1.9 | HFBJIN_01820 | -

Genes: HFBJIN_02740, HFBJIN_24670, HFBJIN_06555, HFBJIN_03275, HFBJIN_14035, HFBJIN_05510, HFBJIN_14420, HFBJIN_20700, HFBJIN_25060, HFBJIN_01820, HFBJIN_03250, HFBJIN_12430, HFBJIN_22695, HFBJIN_23575, HFBJIN_03255, HFBJIN_09090, HFBJIN_03265